A KEGG organism pathway
Organism: Anneissia japonica (feather star) (Eukaryotes > Animals > other Deuterostomes > Echinoderms)
The steps and any description are KEGG's general ones. This genome's genes are matched to them by orthology.

[Reaction sequence 1]
1) alpha-D-Glucose => alpha-D-Glucose 6-phosphate. ATP + alpha-D-Glucose <=> ADP + alpha-D-Glucose 6-phosphate (R01786, EC 2.7.1.1). Catalysed by hexokinase: 117102288. Alternatively: alpha-D-Glucose + ADP <=> alpha-D-Glucose 6-phosphate + AMP (R09085, EC 2.7.1.147). Catalysed by ADP-dependent glucokinase: 117107426, 117115562.
2) alpha-D-Glucose 6-phosphate <=> D-Fructose 6-phosphate (R13199, EC 5.3.1.9). Catalysed by glucose-6-phosphate isomerase: 117118189.
3) D-Fructose 6-phosphate => D-Fructose 1,6-bisphosphate. ATP + D-Fructose 6-phosphate <=> ADP + D-Fructose 1,6-bisphosphate (R00756, EC 2.7.1.11). Catalysed by 6-phosphofructokinase 1: 117109850.
4) D-Fructose 1,6-bisphosphate <=> Glycerone phosphate + D-Glyceraldehyde 3-phosphate (R01068, EC 4.1.2.13). Catalysed by fructose-bisphosphate aldolase, class I: 117106636.
5) Glycerone phosphate <=> D-Glyceraldehyde 3-phosphate. D-Glyceraldehyde 3-phosphate <=> Glycerone phosphate (R01015, EC 5.3.1.1). Catalysed by triosephosphate isomerase (TIM): 117101803.
6) D-Glyceraldehyde 3-phosphate <=> 3-Phospho-D-glyceroyl phosphate. D-Glyceraldehyde 3-phosphate + Orthophosphate + NAD+ <=> 3-Phospho-D-glyceroyl phosphate + NADH + H+ (R01061, EC 1.2.1.12). Catalysed by glyceraldehyde 3-phosphate dehydrogenase (phosphorylating): 117106619.
7) 3-Phospho-D-glyceroyl phosphate <=> 3-Phospho-D-glycerate. ATP + 3-Phospho-D-glycerate <=> ADP + 3-Phospho-D-glyceroyl phosphate (R01512, EC 2.7.2.3). Catalysed by phosphoglycerate kinase: 117100873.
8) 3-Phospho-D-glycerate <=> 2-Phospho-D-glycerate. 2-Phospho-D-glycerate <=> 3-Phospho-D-glycerate (R01518, EC 5.4.2.12). Catalysed by 2,3-bisphosphoglycerate-independent phosphoglycerate mutase: 117121340.
9) 2-Phospho-D-glycerate <=> Phosphoenolpyruvate. 2-Phospho-D-glycerate <=> Phosphoenolpyruvate + H2O (R00658, EC 4.2.1.11). Catalysed by enolase 1/2/3: 117101820; enolase 4: 117122367.
10) Phosphoenolpyruvate => Pyruvate. ATP + Pyruvate <=> ADP + Phosphoenolpyruvate (R00200, EC 2.7.1.40). Catalysed by pyruvate kinase: 117104045, 117122656.

[Reaction sequence 2]
1) Acetyl-CoA + Oxaloacetate <=> Citrate. Citrate + CoA <=> Acetyl-CoA + H2O + Oxaloacetate (R00351, EC 2.3.3.1). Catalysed by citrate synthase: 117125290.
2) Citrate => Isocitrate. Citrate <=> cis-Aconitate + H2O (R01325, EC 4.2.1.3). Catalysed by aconitate hydratase: 117120570, 117122625. Then: Isocitrate <=> cis-Aconitate + H2O (R01900, EC 4.2.1.3). Catalysed by aconitate hydratase: 117120570, 117122625. Alternatively: Citrate <=> Isocitrate (R01324, EC 4.2.1.3). Catalysed by aconitate hydratase: 117120570, 117122625.
3) Isocitrate => 2-Oxoglutarate. Isocitrate + NADP+ <=> Oxalosuccinate + NADPH + H+ (R01899, EC 1.1.1.42). Catalysed by isocitrate dehydrogenase: 117107982. Then: Oxalosuccinate <=> 2-Oxoglutarate + CO2 (R00268, EC 1.1.1.42). Catalysed by isocitrate dehydrogenase: 117107982. Alternatively: Isocitrate + NADP+ <=> 2-Oxoglutarate + CO2 + NADPH + H+ (R00267, EC 1.1.1.42). Catalysed by isocitrate dehydrogenase: 117107982. Alternatively: Isocitrate + NAD+ <=> 2-Oxoglutarate + CO2 + NADH + H+ (R00709, EC 1.1.1.41). Catalysed by isocitrate dehydrogenase (NAD+): 117102292, 117110729, 117119342.
4) 2-Oxoglutarate + Enzyme N6-(lipoyl)lysine => [Dihydrolipoyllysine-residue succinyltransferase] S-succinyldihydrolipoyllysine. 2-Oxoglutarate + Thiamin diphosphate <=> 3-Carboxy-1-hydroxypropyl-ThPP + CO2 (R00621, EC 1.2.4.2). Catalysed by 2-oxoglutarate dehydrogenase E1 component: 117121839. Then: 3-Carboxy-1-hydroxypropyl-ThPP + Enzyme N6-(lipoyl)lysine <=> [Dihydrolipoyllysine-residue succinyltransferase] S-succinyldihydrolipoyllysine + Thiamin diphosphate (R03316, EC 1.2.4.2). Catalysed by 2-oxoglutarate dehydrogenase E1 component: 117121839. Alternatively: 2-Oxoglutarate + Enzyme N6-(lipoyl)lysine <=> [Dihydrolipoyllysine-residue succinyltransferase] S-succinyldihydrolipoyllysine + CO2 (R01700, EC 1.2.4.2). Catalysed by 2-oxoglutarate dehydrogenase E1 component: 117121839.
5) [Dihydrolipoyllysine-residue succinyltransferase] S-succinyldihydrolipoyllysine => Succinyl-CoA + Enzyme N6-(dihydrolipoyl)lysine. Succinyl-CoA + Enzyme N6-(dihydrolipoyl)lysine <=> CoA + [Dihydrolipoyllysine-residue succinyltransferase] S-succinyldihydrolipoyllysine (R02570, EC 2.3.1.61). Catalysed by 2-oxoglutarate dehydrogenase E2 component (dihydrolipoamide succinyltransferase): 117104424.
6) Enzyme N6-(dihydrolipoyl)lysine => Enzyme N6-(lipoyl)lysine. Enzyme N6-(dihydrolipoyl)lysine + NAD+ <=> Enzyme N6-(lipoyl)lysine + NADH + H+ (R07618, EC 1.8.1.4). Catalysed by dihydrolipoyl dehydrogenase: 117108581.
7) Succinyl-CoA <=> Succinate. GTP + Succinate + CoA <=> GDP + Orthophosphate + Succinyl-CoA (R00432, EC 6.2.1.4). Catalysed by succinyl-CoA synthetase alpha subunit: 117123668; succinyl-CoA synthetase beta subunit: 117120771, 117124772. Alternatively: ITP + Succinate + CoA <=> IDP + Orthophosphate + Succinyl-CoA (R00727, EC 6.2.1.4). Catalysed by succinyl-CoA synthetase alpha subunit: 117123668; succinyl-CoA synthetase beta subunit: 117120771, 117124772.
8) Succinate <=> Fumarate. Quinone + Succinate <=> Hydroquinone + Fumarate (R02164, EC 1.3.5.1). Catalysed by succinate dehydrogenase (ubiquinone) flavoprotein subunit: 117101349; succinate dehydrogenase (ubiquinone) iron-sulfur subunit: 117100585; succinate dehydrogenase (ubiquinone) cytochrome b560 subunit: 117118746; succinate dehydrogenase (ubiquinone) membrane anchor subunit: 117111689.
9) Fumarate <=> (S)-Malate. (S)-Malate <=> Fumarate + H2O (R01082, EC 4.2.1.2). Catalysed by fumarate hydratase, class I: 117101764.
10) (S)-Malate <=> Oxaloacetate. (S)-Malate + NAD+ <=> Oxaloacetate + NADH + H+ (R00342, EC 1.1.1.37). Catalysed by malate dehydrogenase: 117104408; malate dehydrogenase: 117116317.

[Reaction sequence 3]
1) beta-D-Glucose 6-phosphate => D-Glucono-1,5-lactone 6-phosphate. beta-D-Glucose 6-phosphate + NADP+ <=> D-Glucono-1,5-lactone 6-phosphate + NADPH + H+ (R02736, EC 1.1.1.363, 1.1.1.49). Catalysed by glucose-6-phosphate 1-dehydrogenase: 117115362; hexose-6-phosphate dehydrogenase: 117107646. Alternatively: beta-D-Glucose 6-phosphate + NAD+ <=> D-Glucono-1,5-lactone 6-phosphate + NADH + H+ (R10907, EC 1.1.1.363). Catalysed by glucose-6-phosphate 1-dehydrogenase: 117115362.
2) D-Glucono-1,5-lactone 6-phosphate => 6-Phospho-D-gluconate. D-Glucono-1,5-lactone 6-phosphate + H2O <=> 6-Phospho-D-gluconate (R02035, EC 3.1.1.31). Catalysed by 6-phosphogluconolactonase: 117112056; hexose-6-phosphate dehydrogenase: 117107646.
3) 6-Phospho-D-gluconate => D-Ribulose 5-phosphate. 6-Phospho-D-gluconate + NADP+ <=> D-Ribulose 5-phosphate + CO2 + NADPH + H+ (R01528, EC 1.1.1.44). Catalysed by 6-phosphogluconate dehydrogenase: 117123594. Alternatively: 6-Phospho-D-gluconate + NAD+ <=> D-Ribulose 5-phosphate + CO2 + NADH + H+ (R10221, EC 1.1.1.343). Catalysed by 6-phosphogluconate dehydrogenase: 117123594.

[Reaction sequence 4]
1) Glycine + Lipoylprotein <=> [Protein]-S8-aminomethyldihydrolipoyllysine + CO2 (R03425, EC 1.4.4.2). Catalysed by glycine cleavage system P protein (glycine dehydrogenase): 117125055.
2) [Protein]-S8-aminomethyldihydrolipoyllysine + Tetrahydrofolate <=> Dihydrolipoylprotein + 5,10-Methylenetetrahydrofolate + Ammonia (R04125, EC 2.1.2.10). Catalysed by glycine cleavage system T protein (aminomethyltransferase): 117122103.
3) Dihydrolipoylprotein => Lipoylprotein. Dihydrolipoylprotein + NAD+ <=> Lipoylprotein + NADH + H+ (R03815, EC 1.8.1.4). Catalysed by dihydrolipoyl dehydrogenase: 117108581.
4) From the substrate of step 2: Glycine + Tetrahydrofolate => Ammonia + 5,10-Methylenetetrahydrofolate. Glycine + Tetrahydrofolate + NAD+ <=> 5,10-Methylenetetrahydrofolate + Ammonia + CO2 + NADH + H+ (R01221, EC 1.4.1.27). Catalysed by glycine cleavage system P protein (glycine dehydrogenase): 117125055; dihydrolipoyl dehydrogenase: 117108581; glycine cleavage system T protein (aminomethyltransferase): 117122103; glycine cleavage system H protein: 117114510.

[Reaction sequence 5]
1) 3-Phospho-D-glycerate => 3-Phosphonooxypyruvate. 3-Phospho-D-glycerate + NAD+ <=> 3-Phosphonooxypyruvate + NADH + H+ (R01513, EC 1.1.1.95). Catalysed by D-3-phosphoglycerate dehydrogenase / 2-oxoglutarate reductase: 117108365.
2) 3-Phosphonooxypyruvate => O-Phospho-L-serine. O-Phospho-L-serine + 2-Oxoglutarate <=> 3-Phosphonooxypyruvate + L-Glutamate (R04173, EC 2.6.1.52). Catalysed by phosphoserine aminotransferase: 117122642.
3) O-Phospho-L-serine => L-Serine. O-Phospho-L-serine + H2O <=> L-Serine + Orthophosphate (R00582, EC 3.1.3.3). Catalysed by phosphoserine phosphatase: 117102493.

[Reaction sequence 6]
1) Propanoyl-CoA => (S)-Methylmalonyl-CoA. ATP + Propanoyl-CoA + HCO3- <=> ADP + Orthophosphate + (S)-Methylmalonyl-CoA (R01859, EC 6.4.1.3). Catalysed by propionyl-CoA carboxylase alpha subunit: 117106370; propionyl-CoA carboxylase beta subunit: 117124785.
2) (S)-Methylmalonyl-CoA => (R)-Methylmalonyl-CoA. (R)-Methylmalonyl-CoA <=> (S)-Methylmalonyl-CoA (R02765, EC 5.1.99.1). Catalysed by methylmalonyl-CoA/ethylmalonyl-CoA epimerase: 117100863.
3) (R)-Methylmalonyl-CoA <=> Succinyl-CoA (R00833, EC 5.4.99.2). Catalysed by methylmalonyl-CoA mutase: 117112179.

[Reaction sequence 7 (genes listed for only part of it)]
1) beta-D-Glucose 6-phosphate => D-Glucono-1,5-lactone 6-phosphate. Reaction R02736 (117115362, 117107646), as in step 1 of reaction sequence 3. Alternatively: Reaction R10907 (117115362), as in step 1 of reaction sequence 3.
2) D-Glucono-1,5-lactone 6-phosphate => 6-Phospho-D-gluconate. Reaction R02035 (117112056, 117107646), as in step 2 of reaction sequence 3.
3) 6-Phospho-D-gluconate => D-Ribulose 5-phosphate. Reaction R01528 (117123594), as in step 3 of reaction sequence 3. Alternatively: Reaction R10221 (117123594), as in step 3 of reaction sequence 3.
4) D-Ribulose 5-phosphate <=> D-Xylulose 5-phosphate (R01529, EC 5.1.3.1). Catalysed by ribulose-phosphate 3-epimerase: 117110720.
5) From the product of step 3: D-Ribulose 5-phosphate <=> D-Ribose 5-phosphate. D-Ribose 5-phosphate <=> D-Ribulose 5-phosphate (R01056, EC 5.3.1.6). Catalysed by ribose 5-phosphate isomerase A: 117110999.
6) D-Ribose 5-phosphate + D-Xylulose 5-phosphate <=> Sedoheptulose 7-phosphate + D-Glyceraldehyde 3-phosphate. Sedoheptulose 7-phosphate + D-Glyceraldehyde 3-phosphate <=> D-Ribose 5-phosphate + D-Xylulose 5-phosphate (R01641, EC 2.2.1.1). Catalysed by transketolase: 117105244.
7) Sedoheptulose 7-phosphate + D-Glyceraldehyde 3-phosphate <=> D-Erythrose 4-phosphate + D-Fructose 6-phosphate. Reaction R08575. No gene is listed for this step.
8) D-Erythrose 4-phosphate + D-Xylulose 5-phosphate <=> D-Fructose 6-phosphate + D-Glyceraldehyde 3-phosphate. D-Fructose 6-phosphate + D-Glyceraldehyde 3-phosphate <=> D-Erythrose 4-phosphate + D-Xylulose 5-phosphate (R01067, EC 2.2.1.1). Catalysed by transketolase: 117105244.
9) D-Fructose 6-phosphate <=> alpha-D-Glucose 6-phosphate. Reaction R13199 (117118189), as in step 2 of reaction sequence 1.
10) alpha-D-Glucose 6-phosphate <=> beta-D-Glucose 6-phosphate (R02739, EC 5.3.1.9). Catalysed by glucose-6-phosphate isomerase: 117118189.

[Reaction sequence 8 (genes listed for only part of it)]
1) CO2 + D-Ribulose 1,5-bisphosphate => 3-Phospho-D-glycerate. Reaction R00024. No gene is listed for this step.
2) 3-Phospho-D-glycerate <=> 3-Phospho-D-glyceroyl phosphate. Reaction R01512 (117100873), as in step 7 of reaction sequence 1.
3) 3-Phospho-D-glyceroyl phosphate <=> D-Glyceraldehyde 3-phosphate. Reaction R01061 (117106619), as in step 6 of reaction sequence 1.
4) D-Glyceraldehyde 3-phosphate <=> Glycerone phosphate. Reaction R01015 (117101803), as in step 5 of reaction sequence 1.
5) D-Glyceraldehyde 3-phosphate + Glycerone phosphate <=> D-Fructose 1,6-bisphosphate. Reaction R01068 (117106636), as in step 4 of reaction sequence 1.
6) D-Fructose 1,6-bisphosphate => D-Fructose 6-phosphate. D-Fructose 1,6-bisphosphate + H2O <=> D-Fructose 6-phosphate + Orthophosphate (R00762, EC 3.1.3.11). Catalysed by fructose-1,6-bisphosphatase I: 117110256, 117111844.
7) D-Fructose 6-phosphate + D-Glyceraldehyde 3-phosphate <=> D-Erythrose 4-phosphate + D-Xylulose 5-phosphate. Reaction R01067 (117105244), as in step 8 of reaction sequence 7.
8) D-Erythrose 4-phosphate + Glycerone phosphate => Sedoheptulose 1,7-bisphosphate. Sedoheptulose 1,7-bisphosphate <=> Glycerone phosphate + D-Erythrose 4-phosphate (R01829, EC 4.1.2.13). Catalysed by fructose-bisphosphate aldolase, class I: 117106636.
9) From the product of step 7: D-Erythrose 4-phosphate + D-Fructose 6-phosphate <=> Sedoheptulose 7-phosphate + D-Glyceraldehyde 3-phosphate. Reaction R08575. No gene is listed for this step.
10) From the product of step 8: Sedoheptulose 1,7-bisphosphate => Sedoheptulose 7-phosphate. Reaction R01845. No gene is listed for this step.
11) Sedoheptulose 7-phosphate + D-Glyceraldehyde 3-phosphate <=> D-Ribose 5-phosphate + D-Xylulose 5-phosphate. Reaction R01641 (117105244), as in step 6 of reaction sequence 7.
12) D-Ribose 5-phosphate <=> D-Ribulose 5-phosphate. Reaction R01056 (117110999), as in step 5 of reaction sequence 7.
13) From the product of step 11: D-Xylulose 5-phosphate <=> D-Ribulose 5-phosphate. Reaction R01529 (117110720), as in step 4 of reaction sequence 7.
14) D-Ribulose 5-phosphate => D-Ribulose 1,5-bisphosphate. Reaction R01523. No gene is listed for this step.

[Reaction sequence 9 (genes listed for only part of it)]
1) D-Ribulose 1,5-bisphosphate => 2-Phosphoglycolate + 3-Phospho-D-glycerate. Reaction R03140. No gene is listed for this step.
2) 2-Phosphoglycolate => Glycolate. 2-Phosphoglycolate + H2O <=> Glycolate + Orthophosphate (R01334, EC 3.1.3.18). Catalysed by phosphoglycolate phosphatase: 117107674.
3) Glycolate + Oxygen <=> Glyoxylate + Hydrogen peroxide (R00475, EC 1.1.3.15). Catalysed by (S)-2-hydroxy-acid oxidase: 117100545, 117105654, 117105655, 117105656.
4) Hydrogen peroxide => Oxygen. 2 Hydrogen peroxide <=> Oxygen + 2 H2O (R00009, EC 1.11.1.6). Catalysed by catalase: 117100936.
5) From the product of step 3: Glyoxylate + L-Glutamate => 2-Oxoglutarate + Glycine. Glycine + 2-Oxoglutarate <=> Glyoxylate + L-Glutamate (R00372, EC 2.6.1.44). Catalysed by alanine-glyoxylate transaminase / (R)-3-amino-2-methylpropionate-pyruvate transaminase: 117123045; alanine-glyoxylate transaminase / serine-glyoxylate transaminase / serine-pyruvate transaminase: 117100649.
  Alternative to step 5: Glyoxylate => Glycine. L-Alanine + Glyoxylate <=> Pyruvate + Glycine (R00369, EC 2.6.1.44). Catalysed by alanine-glyoxylate transaminase / (R)-3-amino-2-methylpropionate-pyruvate transaminase: 117123045; alanine-glyoxylate transaminase / serine-glyoxylate transaminase / serine-pyruvate transaminase: 117100649.
6) Glycine => L-Serine. 5,10-Methylenetetrahydrofolate + Glycine + H2O <=> Tetrahydrofolate + L-Serine (R00945, EC 2.1.2.1). Catalysed by glycine hydroxymethyltransferase: 117104048, 117122803.
7) L-Serine + Glyoxylate <=> Hydroxypyruvate + Glycine (R00588, EC 2.6.1.45). Catalysed by alanine-glyoxylate transaminase / serine-glyoxylate transaminase / serine-pyruvate transaminase: 117100649.
8) Hydroxypyruvate => D-Glycerate. Reaction R01388 or R01392. No gene is listed for this step.
9) D-Glycerate => 3-Phospho-D-glycerate. Reaction R01514. No gene is listed for this step.
10) From the product of step 7: Glycine => Ammonia. Reaction R01221 (117125055, 117108581, 117122103, 117114510), as in step 4 of reaction sequence 4.

[Reaction sequence 10 (genes listed for only part of it)]
1) Propanoyl-CoA => Propenoyl-CoA. Electron-transferring flavoprotein + Propanoyl-CoA <=> Reduced electron-transferring flavoprotein + Propenoyl-CoA (R04432, EC 1.3.8.1). Catalysed by butyryl-CoA dehydrogenase: 117118437. Alternatively: Propanoyl-CoA + Oxygen <=> Propenoyl-CoA + Hydrogen peroxide (R12356, EC 1.3.3.6). Catalysed by acyl-CoA oxidase: 117107837, 117119998, 117121920.
2) Propenoyl-CoA => 3-Hydroxypropionyl-CoA. 3-Hydroxypropionyl-CoA <=> Propenoyl-CoA + H2O (R03045, EC 4.2.1.17). Catalysed by enoyl-CoA hydratase: 117104775.
3) 3-Hydroxypropionyl-CoA => 3-Hydroxypropanoate. 3-Hydroxypropanoate + CoA <=> 3-Hydroxypropionyl-CoA + H2O (R03158, EC 3.1.2.4). Catalysed by 3-hydroxyisobutyryl-CoA hydrolase: 117115151.
4) 3-Hydroxypropanoate => 3-Oxopropanoate. Reaction R01608. No gene is listed for this step.
5) 3-Oxopropanoate => Acetyl-CoA. 3-Oxopropanoate + CoA + NAD+ <=> Acetyl-CoA + CO2 + NADH + H+ (R00705, EC 1.2.1.18, 1.2.1.27). Catalysed by malonate-semialdehyde dehydrogenase (acetylating) / methylmalonate-semialdehyde dehydrogenase: 117111674. Alternatively: 3-Oxopropanoate + CoA + NADP+ <=> Acetyl-CoA + CO2 + NADPH + H+ (R00706, EC 1.2.1.18). Catalysed by malonate-semialdehyde dehydrogenase (acetylating) / methylmalonate-semialdehyde dehydrogenase: 117111674.

[Further reactions]
  Crotonoyl-CoA <=> (S)-3-Hydroxybutanoyl-CoA. (S)-3-Hydroxybutanoyl-CoA <=> Crotonoyl-CoA + H2O (R03026, EC 4.2.1.17). Catalysed by enoyl-CoA hydratase: 117104775.
  Acetoacetyl-CoA <=> Acetyl-CoA. 2 Acetyl-CoA <=> CoA + Acetoacetyl-CoA (R00238, EC 2.3.1.9). Catalysed by acetyl-CoA C-acetyltransferase: 117105546, 117113588.
  (2S)-Ethylmalonyl-CoA <=> (2R)-Ethylmalonyl-CoA (R09979, EC 5.1.99.1). Catalysed by methylmalonyl-CoA/ethylmalonyl-CoA epimerase: 117100863.
  Pyruvate => Oxaloacetate. ATP + Pyruvate + HCO3- <=> ADP + Orthophosphate + Oxaloacetate (R00344, EC 6.4.1.1). Catalysed by pyruvate carboxylase: 117116098.
  D-Glycerate => 2-Phospho-D-glycerate. D-Glycerate + ATP <=> 2-Phospho-D-glycerate + ADP (R08572, EC 2.7.1.165). Catalysed by glycerate 2-kinase: 117115032.
  Oxaloacetate <=> L-Aspartate. L-Aspartate + 2-Oxoglutarate <=> Oxaloacetate + L-Glutamate (R00355, EC 2.6.1.1). Catalysed by aspartate aminotransferase, cytoplasmic: 117105736; aspartate aminotransferase, mitochondrial: 117107527.
  Pyruvate <=> L-Alanine. L-Alanine + 2-Oxoglutarate <=> Pyruvate + L-Glutamate (R00258, EC 2.6.1.2). Catalysed by alanine transaminase: 117117113.
  Acetate => Acetyl-CoA. ATP + Acetate + CoA <=> AMP + Diphosphate + Acetyl-CoA (R00235, EC 6.2.1.1). Catalysed by acetyl-CoA synthetase: 117111661, 117124325.
  Glycerone => Glycerone phosphate. ATP + Glycerone <=> ADP + Glycerone phosphate (R01011, EC 2.7.1.29). Catalysed by triose/dihydroxyacetone kinase / FAD-AMP lyase (cyclizing): 117100837, 117119218.
  (S)-Malate <=> Pyruvate + CO2. (S)-Malate + NADP+ <=> Pyruvate + CO2 + NADPH + H+ (R00216, EC 1.1.1.40). Catalysed by malate dehydrogenase (oxaloacetate-decarboxylating)(NADP+): 117118141.
  O-Acetyl-L-serine + Hydrogen sulfide => L-Cysteine. O-Acetyl-L-serine + Hydrogen sulfide <=> L-Cysteine + Acetate (R00897, EC 2.5.1.47). Catalysed by cysteine synthase: 117101754.
  D-Ribose 5-phosphate <=> 5-Phospho-alpha-D-ribose 1-diphosphate. ATP + D-Ribose 5-phosphate <=> AMP + 5-Phospho-alpha-D-ribose 1-diphosphate (R01049, EC 2.7.6.1). Catalysed by ribose-phosphate pyrophosphokinase: 117111794.
  2-Oxoglutarate <=> L-Glutamate. L-Glutamate + NADP+ + H2O <=> 2-Oxoglutarate + Ammonia + NADPH + H+ (R00248, EC 1.4.1.3). Catalysed by glutamate dehydrogenase (NAD(P)+): 117114396.
  Pyruvate => Acetyl-CoA. Pyruvate + CoA + NAD+ <=> Acetyl-CoA + CO2 + NADH + H+ (R00209, EC 1.2.1.104). Catalysed by pyruvate dehydrogenase E1 component subunit alpha: 117118704; pyruvate dehydrogenase E1 component subunit beta: 117101405, 117124632; dihydrolipoyl dehydrogenase: 117108581; pyruvate dehydrogenase E2 component (dihydrolipoyllysine-residue acetyltransferase): 117103356.
  Butanoyl-CoA => Crotonoyl-CoA. Butanoyl-CoA + FAD <=> FADH2 + Crotonoyl-CoA (R01175, EC 1.3.3.6, 1.3.8.1). Catalysed by acyl-CoA oxidase: 117107837, 117119998, 117121920; butyryl-CoA dehydrogenase: 117118437.
  2-Oxoglutarate => Succinyl-CoA. 2-Oxoglutarate + CoA + NAD+ <=> Succinyl-CoA + CO2 + NADH + H+ (R08549, EC 1.2.1.105). Catalysed by 2-oxoglutarate dehydrogenase E1 component: 117121839; dihydrolipoyl dehydrogenase: 117108581; 2-oxoglutarate dehydrogenase E2 component (dihydrolipoamide succinyltransferase): 117104424.
  alpha-D-Glucose 6-phosphate <=> beta-D-Fructose 6-phosphate (R02740, EC 5.3.1.9). Catalysed by glucose-6-phosphate isomerase: 117118189.
  L-Serine => Ammonia + Pyruvate. L-Serine <=> Pyruvate + Ammonia (R00220, EC 4.3.1.17, 4.3.1.19). Catalysed by threonine dehydratase: 117109917; L-serine/L-threonine ammonia-lyase: 117118434.
  Ammonia => Carbamoyl phosphate. 2 ATP + Ammonia + CO2 + H2O <=> 2 ADP + Orthophosphate + Carbamoyl phosphate (R00149, EC 6.3.4.16). Catalysed by carbamoyl-phosphate synthase (ammonia): 117122950.
  Formaldehyde => Formate. S-Formylglutathione + H2O <=> Formate + Glutathione (R00527, EC 3.1.2.12). Catalysed by S-formylglutathione hydrolase: 117121576.
  Formaldehyde => Formate. S-(Hydroxymethyl)glutathione + NAD+ <=> S-Formylglutathione + NADH + H+ (R06983, EC 1.1.1.284). Catalysed by S-(hydroxymethyl)glutathione dehydrogenase / alcohol dehydrogenase: 117109933.
  D-Glucono-1,5-lactone => D-Gluconic acid. D-Glucono-1,5-lactone + H2O <=> D-Gluconic acid (R01519, EC 3.1.1.17). Catalysed by gluconolactonase: 117110866.

This pathway is Carbon metabolism - Anneissia japonica (feather star).
KEGG pathway ajc01200
Class: Pathway map

Carbon metabolism is the most basic aspect of life. This map presents an overall view of central carbon metabolism, where the number of carbons is shown for each compound denoted by a circle, excluding a cofactor (CoA, CoM, THF, or THMPT) that is replaced by an asterisk. The map contains carbon utilization pathways of glycolysis (map00010), pentose phosphate pathway (map00030), and citrate cycle (map00020), and six known carbon fixation pathways (map00710 and map00720) as well as some pathways of methane metabolism (map00680). The six carbon fixation pathways are: (1) reductive pentose phosphate cycle (Calvin cycle) in plants and cyanobacteria that perform oxygenic photosynthesis, (2) reductive citrate cycle in photosynthetic green sulfur bacteria and some chemolithoautotrophs, (3) 3-hydroxypropionate bi-cycle in photosynthetic green nonsulfur bacteria, two variants of 4-hydroxybutyrate pathways in Crenarchaeota called (4) hydroxypropionate-hydroxybutyrate cycle and (5) dicarboxylate-hydroxybutyrate cycle, and (6) reductive acetyl-CoA pathway in methanogenic bacteria.

[Modules complete in this genome]
  Serine biosynthesis, glycerate-3P => serine (M00020)
  Citrate cycle, first carbon oxidation, oxaloacetate => 2-oxoglutarate (M00010)
  Citrate cycle, second carbon oxidation, 2-oxoglutarate => oxaloacetate (M00011)
  Glycolysis, core module involving three-carbon compounds (M00002)
  PRPP biosynthesis, ribose-5P => PRPP (M00005)
  Pentose phosphate pathway, oxidative phase, glucose-6P => ribulose-5P (M00006)
  Glycolysis (Embden-Meyerhof pathway), glucose => pyruvate (M00001)
  Citrate cycle (TCA cycle, Krebs cycle) (M00009)
  Propanoyl-CoA metabolism, propanoyl-CoA => succinyl-CoA (M00741)
  Glycine cleavage system (M00621)
  Pyruvate oxidation, pyruvate => acetyl-CoA (M00307)
